A KEGG organism pathway
Organism: Leisingera sp. NJS204 (Prokaryotes > Bacteria > Alphaproteobacteria > Leisingera) (part 1 of 3)
Genes are placed on KEGG's reference pathway by orthology. The organism may not use every step.

Reaction sequence 1:
Step 1: Pyruvate <=> (S)-2-Acetolactate. (S)-2-Acetolactate + CO2 <=> 2 Pyruvate (R00226, EC 2.2.1.6). Catalysed by acetolactate synthase I/II/III large subunit: ETW24_07695, ETW24_08395, ETW24_15695, ETW24_20735, ETW24_20955; acetolactate synthase I/III small subunit: ilvN (ETW24_07690).
Step 2: (S)-2-Acetolactate <=> 3-Hydroxy-3-methyl-2-oxobutanoic acid (R05071, EC 1.1.1.86). Catalysed by ketol-acid reductoisomerase: ilvC (ETW24_14370).
Step 3: 3-Hydroxy-3-methyl-2-oxobutanoic acid <=> (R)-2,3-Dihydroxy-3-methylbutanoate. (R)-2,3-Dihydroxy-3-methylbutanoate + NADP+ <=> 3-Hydroxy-3-methyl-2-oxobutanoic acid + NADPH + H+ (R04440, EC 1.1.1.86). Catalysed by ketol-acid reductoisomerase: ilvC.
- Alternative to steps 2-3: (S)-2-Acetolactate => (R)-2,3-Dihydroxy-3-methylbutanoate. (R)-2,3-Dihydroxy-3-methylbutanoate + NADP+ <=> (S)-2-Acetolactate + NADPH + H+ (R04439, EC 1.1.1.86). Catalysed by ketol-acid reductoisomerase: ilvC.
Step 4: (R)-2,3-Dihydroxy-3-methylbutanoate <=> 3-Methyl-2-oxobutanoic acid. (R)-2,3-Dihydroxy-3-methylbutanoate <=> 3-Methyl-2-oxobutanoic acid + H2O (R04441, EC 4.2.1.9). Catalysed by dihydroxy-acid dehydratase: ETW24_16820.
Step 5: 3-Methyl-2-oxobutanoic acid <=> L-Valine. L-Valine + 2-Oxoglutarate <=> 3-Methyl-2-oxobutanoic acid + L-Glutamate (R01214, EC 2.6.1.42). Catalysed by branched-chain amino acid aminotransferase: ETW24_19375, ETW24_19875, ETW24_22630.
Step 6: New starting compound: 2-Oxobutanoate <=> (S)-2-Aceto-2-hydroxybutanoate. Pyruvate + 2-Oxobutanoate <=> (S)-2-Aceto-2-hydroxybutanoate + CO2 (R08648, EC 2.2.1.6). Catalysed by acetolactate synthase I/II/III large subunit: ETW24_07695, ETW24_08395, ETW24_15695, ETW24_20735, ETW24_20955; acetolactate synthase I/III small subunit: ilvN.
Step 7: (S)-2-Aceto-2-hydroxybutanoate <=> (R)-3-Hydroxy-3-methyl-2-oxopentanoate (R05069, EC 1.1.1.86). Catalysed by ketol-acid reductoisomerase: ilvC.
Step 8: (R)-3-Hydroxy-3-methyl-2-oxopentanoate <=> (R)-2,3-Dihydroxy-3-methylpentanoate. (R)-2,3-Dihydroxy-3-methylpentanoate + NADP+ <=> (R)-3-Hydroxy-3-methyl-2-oxopentanoate + NADPH + H+ (R05068, EC 1.1.1.86). Catalysed by ketol-acid reductoisomerase: ilvC.
Step 9: (R)-2,3-Dihydroxy-3-methylpentanoate <=> (S)-3-Methyl-2-oxopentanoic acid. (R)-2,3-Dihydroxy-3-methylpentanoate <=> (S)-3-Methyl-2-oxopentanoic acid + H2O (R05070, EC 4.2.1.9). Catalysed by dihydroxy-acid dehydratase: ETW24_16820.
Step 10: (S)-3-Methyl-2-oxopentanoic acid <=> L-Isoleucine. L-Isoleucine + 2-Oxoglutarate <=> (S)-3-Methyl-2-oxopentanoic acid + L-Glutamate (R02199, EC 2.6.1.42). Catalysed by branched-chain amino acid aminotransferase: ETW24_19375, ETW24_19875, ETW24_22630.

Reaction sequence 2:
Step 1: D-Glyceraldehyde 3-phosphate + Pyruvate <=> 1-Deoxy-D-xylulose 5-phosphate. Pyruvate + D-Glyceraldehyde 3-phosphate <=> 1-Deoxy-D-xylulose 5-phosphate + CO2 (R05636, EC 2.2.1.7). Catalysed by 1-deoxy-D-xylulose-5-phosphate synthase: dxs (ETW24_19405).
Step 2: 1-Deoxy-D-xylulose 5-phosphate <=> 2-C-Methyl-D-erythritol 4-phosphate. 2-C-Methyl-D-erythritol 4-phosphate + NADP+ <=> 1-Deoxy-D-xylulose 5-phosphate + NADPH + H+ (R05688, EC 1.1.1.267). Catalysed by 1-deoxy-D-xylulose-5-phosphate reductoisomerase: ETW24_08900.
Step 3: 2-C-Methyl-D-erythritol 4-phosphate <=> 4-(Cytidine 5'-diphospho)-2-C-methyl-D-erythritol. 2-C-Methyl-D-erythritol 4-phosphate + CTP <=> 4-(Cytidine 5'-diphospho)-2-C-methyl-D-erythritol + Diphosphate (R05633, EC 2.7.7.60). Catalysed by 2-C-methyl-D-erythritol 4-phosphate cytidylyltransferase / 2-C-methyl-D-erythritol 2,4-cyclodiphosphate synthase: ETW24_09165.
Step 4: 4-(Cytidine 5'-diphospho)-2-C-methyl-D-erythritol <=> 2-Phospho-4-(cytidine 5'-diphospho)-2-C-methyl-D-erythritol. 4-(Cytidine 5'-diphospho)-2-C-methyl-D-erythritol + ATP <=> 2-Phospho-4-(cytidine 5'-diphospho)-2-C-methyl-D-erythritol + ADP (R05634, EC 2.7.1.148). Catalysed by 4-diphosphocytidyl-2-C-methyl-D-erythritol kinase: ETW24_03935.
Step 5: 2-Phospho-4-(cytidine 5'-diphospho)-2-C-methyl-D-erythritol <=> 2-C-Methyl-D-erythritol 2,4-cyclodiphosphate. 2-Phospho-4-(cytidine 5'-diphospho)-2-C-methyl-D-erythritol <=> 2-C-Methyl-D-erythritol 2,4-cyclodiphosphate + CMP (R05637, EC 4.6.1.12). Catalysed by 2-C-methyl-D-erythritol 4-phosphate cytidylyltransferase / 2-C-methyl-D-erythritol 2,4-cyclodiphosphate synthase: ETW24_09165.
Step 6: 2-C-Methyl-D-erythritol 2,4-cyclodiphosphate <=> 1-Hydroxy-2-methyl-2-butenyl 4-diphosphate. 2-C-Methyl-D-erythritol 2,4-cyclodiphosphate + 2 Reduced ferredoxin <=> 1-Hydroxy-2-methyl-2-butenyl 4-diphosphate + H2O + 2 Oxidized ferredoxin (R08689, EC 1.17.7.1). Catalysed by (E)-4-hydroxy-3-methylbut-2-enyl-diphosphate synthase: ETW24_12175. Alternatively: 1-Hydroxy-2-methyl-2-butenyl 4-diphosphate + H2O + Oxidized flavodoxin <=> 2-C-Methyl-D-erythritol 2,4-cyclodiphosphate + Reduced flavodoxin (R10859, EC 1.17.7.3). Catalysed by (E)-4-hydroxy-3-methylbut-2-enyl-diphosphate synthase: ETW24_12175.
Step 7: 1-Hydroxy-2-methyl-2-butenyl 4-diphosphate <=> Isopentenyl diphosphate. 1-Hydroxy-2-methyl-2-butenyl 4-diphosphate + 2 Reduced ferredoxin + 2 H+ <=> Isopentenyl diphosphate + 2 Oxidized ferredoxin + H2O (R05884, EC 1.17.7.4). Catalysed by 4-hydroxy-3-methylbut-2-en-1-yl diphosphate reductase: ETW24_00720.
Step 8: Isopentenyl diphosphate <=> Dimethylallyl diphosphate (R01123, EC 5.3.3.2). Catalysed by isopentenyl-diphosphate Delta-isomerase: ETW24_18485.

Reaction sequence 3:
Step 1: Phosphoenolpyruvate + D-Erythrose 4-phosphate <=> 2-Dehydro-3-deoxy-D-arabino-heptonate 7-phosphate. Phosphoenolpyruvate + D-Erythrose 4-phosphate + H2O <=> 2-Dehydro-3-deoxy-D-arabino-heptonate 7-phosphate + Orthophosphate (R01826, EC 2.5.1.54). Catalysed by 3-deoxy-7-phosphoheptulonate synthase: ETW24_09655, ETW24_17275.
Step 2: 2-Dehydro-3-deoxy-D-arabino-heptonate 7-phosphate <=> 3-Dehydroquinate. 2-Dehydro-3-deoxy-D-arabino-heptonate 7-phosphate <=> 3-Dehydroquinate + Orthophosphate (R03083, EC 4.2.3.4). Catalysed by 3-dehydroquinate synthase: ETW24_11005.
Step 3: 3-Dehydroquinate <=> 3-Dehydroshikimate. 3-Dehydroquinate <=> 3-Dehydroshikimate + H2O (R03084, EC 4.2.1.10). Catalysed by 3-dehydroquinate dehydratase II: aroQ (ETW24_10015).
Step 4: 3-Dehydroshikimate <=> Shikimate. Shikimate + NADP+ <=> 3-Dehydroshikimate + NADPH + H+ (R02413, EC 1.1.1.25). Catalysed by shikimate dehydrogenase: ETW24_19975.
Step 5: Shikimate <=> Shikimate 3-phosphate. ATP + Shikimate <=> ADP + Shikimate 3-phosphate (R02412, EC 2.7.1.71). Catalysed by shikimate kinase: ETW24_11010.
Step 6: Shikimate 3-phosphate <=> 5-O-(1-Carboxyvinyl)-3-phosphoshikimate. Phosphoenolpyruvate + Shikimate 3-phosphate <=> Orthophosphate + 5-O-(1-Carboxyvinyl)-3-phosphoshikimate (R03460, EC 2.5.1.19). Catalysed by 3-phosphoshikimate 1-carboxyvinyltransferase: aroA (ETW24_01745).
Step 7: 5-O-(1-Carboxyvinyl)-3-phosphoshikimate <=> Chorismate. 5-O-(1-Carboxyvinyl)-3-phosphoshikimate <=> Chorismate + Orthophosphate (R01714, EC 4.2.3.5). Catalysed by chorismate synthase: ETW24_20275.

Reaction sequence 4:
Step 1: Chorismate <=> Anthranilate. Chorismate + Ammonia <=> Anthranilate + Pyruvate + H2O (R00985, EC 4.1.3.27). Catalysed by anthranilate synthase component I: ETW24_10075; anthranilate synthase component II: ETW24_10090. Alternatively: Chorismate + L-Glutamine <=> Anthranilate + Pyruvate + L-Glutamate (R00986, EC 4.1.3.27). Catalysed by anthranilate synthase component I: ETW24_10075; anthranilate synthase component II: ETW24_10090.
Step 2: Anthranilate <=> N-(5-Phospho-D-ribosyl)anthranilate. N-(5-Phospho-D-ribosyl)anthranilate + Diphosphate <=> Anthranilate + 5-Phospho-alpha-D-ribose 1-diphosphate (R01073, EC 2.4.2.18). Catalysed by anthranilate phosphoribosyltransferase: trpD (ETW24_10095).
Step 3: N-(5-Phospho-D-ribosyl)anthranilate <=> 1-(2-Carboxyphenylamino)-1-deoxy-D-ribulose 5-phosphate (R03509, EC 5.3.1.24). Catalysed by phosphoribosylanthranilate isomerase: ETW24_15830.
Step 4: 1-(2-Carboxyphenylamino)-1-deoxy-D-ribulose 5-phosphate <=> Indoleglycerol phosphate. 1-(2-Carboxyphenylamino)-1-deoxy-D-ribulose 5-phosphate <=> Indoleglycerol phosphate + CO2 + H2O (R03508, EC 4.1.1.48). Catalysed by indole-3-glycerol phosphate synthase: trpC (ETW24_10105).
Step 5: Indoleglycerol phosphate <=> L-Tryptophan. L-Serine + Indoleglycerol phosphate <=> L-Tryptophan + D-Glyceraldehyde 3-phosphate + H2O (R02722, EC 4.2.1.20). Catalysed by tryptophan synthase alpha chain: ETW24_15800; tryptophan synthase beta chain: trpB (ETW24_15825).

Reaction sequence 5:
Step 1: 3-Methyl-2-oxobutanoic acid + Acetyl-CoA <=> alpha-Isopropylmalate. alpha-Isopropylmalate + CoA <=> Acetyl-CoA + 3-Methyl-2-oxobutanoic acid + H2O (R01213, EC 2.3.3.13). Catalysed by 2-isopropylmalate synthase: ETW24_02025, ETW24_09745.
Step 2: alpha-Isopropylmalate <=> (2R,3S)-3-Isopropylmalate. alpha-Isopropylmalate <=> 2-Isopropylmaleate + H2O (R03968, EC 4.2.1.33). Catalysed by 3-isopropylmalate/(R)-2-methylmalate dehydratase large subunit: leuC (ETW24_17010); 3-isopropylmalate/(R)-2-methylmalate dehydratase small subunit: leuD (ETW24_17020). Then: (2R,3S)-3-Isopropylmalate <=> 2-Isopropylmaleate + H2O (R04001, EC 4.2.1.33). Catalysed by 3-isopropylmalate/(R)-2-methylmalate dehydratase large subunit: leuC; 3-isopropylmalate/(R)-2-methylmalate dehydratase small subunit: leuD.
Step 3: (2R,3S)-3-Isopropylmalate => 4-Methyl-2-oxopentanoate. (2R,3S)-3-Isopropylmalate + NAD+ <=> (2S)-2-Isopropyl-3-oxosuccinate + NADH + H+ (R04426, EC 1.1.1.85). Catalysed by 3-isopropylmalate dehydrogenase: leuB (ETW24_17035). Then: 4-Methyl-2-oxopentanoate + CO2 <=> (2S)-2-Isopropyl-3-oxosuccinate (R01652). Non-enzymatic.

Reaction sequence 6:
Step 1: D-Glucose 1-phosphate <=> dTDP-glucose. dTTP + D-Glucose 1-phosphate <=> Diphosphate + dTDP-glucose (R02328, EC 2.7.7.24). Catalysed by glucose-1-phosphate thymidylyltransferase: rfbA (ETW24_22560).
Step 2: dTDP-glucose <=> dTDP-4-oxo-6-deoxy-D-glucose. dTDP-glucose <=> dTDP-4-oxo-6-deoxy-D-glucose + H2O (R06513, EC 4.2.1.46). Catalysed by dTDP-glucose 4,6-dehydratase: rfbB (ETW24_22575).
Step 3: dTDP-4-oxo-6-deoxy-D-glucose <=> dTDP-4-dehydro-beta-L-rhamnose (R06514, EC 5.1.3.13). Catalysed by dTDP-4-dehydrorhamnose 3,5-epimerase: rfbC (ETW24_22580).
Step 4: dTDP-4-dehydro-beta-L-rhamnose <=> dTDP-L-rhamnose. dTDP-L-rhamnose + NADP+ <=> dTDP-4-dehydro-beta-L-rhamnose + NADPH + H+ (R02777, EC 1.1.1.133). Catalysed by dTDP-4-dehydrorhamnose reductase: rfbD (ETW24_22565).

Reaction sequence 7:
Step 1: L-Serine <=> O-Acetyl-L-serine. L-Serine + Acetyl-CoA <=> O-Acetyl-L-serine + CoA (R00586, EC 2.3.1.30). Catalysed by serine O-acetyltransferase: cysE (ETW24_10460).
Step 2: O-Acetyl-L-serine + Hydrogen sulfide <=> L-Cysteine. O-Acetyl-L-serine + Hydrogen sulfide <=> L-Cysteine + Acetate (R00897, EC 2.5.1.47). Catalysed by cysteine synthase: cysK (ETW24_10455), ETW24_11070.

Reaction sequence 8 (genes listed for only part of it):
Step 1: Dimethylallyl diphosphate + Isopentenyl diphosphate <=> Geranyl diphosphate. Dimethylallyl diphosphate + Isopentenyl diphosphate <=> Diphosphate + Geranyl diphosphate (R01658, EC 2.5.1.1). Catalysed by farnesyl diphosphate synthase: ETW24_19400.
Step 2: Geranyl diphosphate + Isopentenyl diphosphate <=> trans,trans-Farnesyl diphosphate. Geranyl diphosphate + Isopentenyl diphosphate <=> Diphosphate + trans,trans-Farnesyl diphosphate (R02003, EC 2.5.1.10). Catalysed by farnesyl diphosphate synthase: ETW24_19400.
Step 3: trans,trans-Farnesyl diphosphate + Isopentenyl diphosphate <=> Geranylgeranyl diphosphate. Reaction R02061. No gene is listed for this step.

Reaction sequence 9 (genes listed for only part of it):
Step 1: 5-Phospho-alpha-D-ribose 1-diphosphate <=> 1-(5-Phospho-D-ribosyl)-ATP. 1-(5-Phospho-D-ribosyl)-ATP + Diphosphate <=> ATP + 5-Phospho-alpha-D-ribose 1-diphosphate (R01071, EC 2.4.2.17). Catalysed by ATP phosphoribosyltransferase: ETW24_05365; ATP phosphoribosyltransferase regulatory subunit: ETW24_05360.
Step 2: 1-(5-Phospho-D-ribosyl)-ATP <=> Phosphoribosyl-AMP. 1-(5-Phospho-D-ribosyl)-ATP + H2O <=> Phosphoribosyl-AMP + Diphosphate (R04035, EC 3.6.1.31). Catalysed by phosphoribosyl-ATP pyrophosphohydrolase: ETW24_13370.
Step 3: Phosphoribosyl-AMP <=> 5-(5-Phospho-D-ribosylaminoformimino)-1-(5-phosphoribosyl)-imidazole-4-carboxamide. Phosphoribosyl-AMP + H2O <=> 5-(5-Phospho-D-ribosylaminoformimino)-1-(5-phosphoribosyl)-imidazole-4-carboxamide (R04037, EC 3.5.4.19). Catalysed by phosphoribosyl-AMP cyclohydrolase: hisI (ETW24_08970).
Step 4: 5-(5-Phospho-D-ribosylaminoformimino)-1-(5-phosphoribosyl)-imidazole-4-carboxamide <=> N-(5'-Phospho-D-1'-ribulosylformimino)-5-amino-1-(5''-phospho-D-ribosyl)-4-imidazolecarboxamide (R04640, EC 5.3.1.16). Catalysed by phosphoribosylformimino-5-aminoimidazole carboxamide ribotide isomerase: ETW24_10580, hisA (ETW24_13350).
Step 5: N-(5'-Phospho-D-1'-ribulosylformimino)-5-amino-1-(5''-phospho-D-ribosyl)-4-imidazolecarboxamide <=> D-erythro-1-(Imidazol-4-yl)glycerol 3-phosphate. N-(5'-Phospho-D-1'-ribulosylformimino)-5-amino-1-(5''-phospho-D-ribosyl)-4-imidazolecarboxamide + L-Glutamine <=> D-erythro-1-(Imidazol-4-yl)glycerol 3-phosphate + 1-(5'-Phosphoribosyl)-5-amino-4-imidazolecarboxamide + L-Glutamate (R04558, EC 4.3.2.10). Catalysed by imidazole glycerol-phosphate synthase subunit HisF: hisF (ETW24_13365); imidazole glycerol-phosphate synthase subunit HisH: hisH (ETW24_13325).
Step 6: D-erythro-1-(Imidazol-4-yl)glycerol 3-phosphate <=> 3-(Imidazol-4-yl)-2-oxopropyl phosphate. D-erythro-1-(Imidazol-4-yl)glycerol 3-phosphate <=> 3-(Imidazol-4-yl)-2-oxopropyl phosphate + H2O (R03457, EC 4.2.1.19). Catalysed by imidazoleglycerol-phosphate dehydratase: hisB (ETW24_13320).
Step 7: 3-(Imidazol-4-yl)-2-oxopropyl phosphate <=> L-Histidinol phosphate. L-Histidinol phosphate + 2-Oxoglutarate <=> 3-(Imidazol-4-yl)-2-oxopropyl phosphate + L-Glutamate (R03243, EC 2.6.1.9). Catalysed by histidinol-phosphate aminotransferase: ETW24_05800, ETW24_06605, ETW24_21040.
Step 8: L-Histidinol phosphate <=> L-Histidinol. Reaction R03013. No gene is listed for this step.
Step 9: L-Histidinol <=> L-Histidinal. L-Histidinol + NAD+ <=> L-Histidinal + NADH + H+ (R03012, EC 1.1.1.23). Catalysed by histidinol dehydrogenase: hisD (ETW24_17700).
Step 10: L-Histidinal <=> L-Histidine. L-Histidinal + H2O + NAD+ <=> L-Histidine + NADH + H+ (R01163, EC 1.1.1.23). Catalysed by histidinol dehydrogenase: hisD.

Reaction sequence 10 (genes listed for only part of it):
Step 1: L-Glutamate <=> L-Glutamyl-tRNA(Glu). tRNA(Glu) + L-Glutamate + ATP <=> L-Glutamyl-tRNA(Glu) + Diphosphate + AMP (R05578, EC 6.1.1.17). Catalysed by glutamyl-tRNA synthetase: ETW24_02065, ETW24_10130.
Step 2: L-Glutamyl-tRNA(Glu) <=> (S)-4-Amino-5-oxopentanoate. Reaction R04109. No gene is listed for this step.
Step 3: (S)-4-Amino-5-oxopentanoate <=> 5-Aminolevulinate. 5-Aminolevulinate <=> (S)-4-Amino-5-oxopentanoate (R02272, EC 5.4.3.8). Catalysed by glutamate-1-semialdehyde 2,1-aminomutase: ETW24_04550.
Step 4: 5-Aminolevulinate <=> Porphobilinogen. 2 5-Aminolevulinate <=> Porphobilinogen + 2 H2O (R00036, EC 4.2.1.24). Catalysed by porphobilinogen synthase: hemB (ETW24_09245).
Step 5: Porphobilinogen <=> Hydroxymethylbilane. 4 Porphobilinogen + H2O <=> Hydroxymethylbilane + 4 Ammonia (R00084, EC 2.5.1.61). Catalysed by hydroxymethylbilane synthase: ETW24_03625.
Step 6: Hydroxymethylbilane <=> Uroporphyrinogen III. Hydroxymethylbilane <=> Uroporphyrinogen III + H2O (R03165, EC 4.2.1.75). Catalysed by uroporphyrinogen-III synthase: ETW24_20145.
Step 7: Uroporphyrinogen III <=> Coproporphyrinogen III. Uroporphyrinogen III <=> Coproporphyrinogen III + 4 CO2 (R03197, EC 4.1.1.37). Catalysed by uroporphyrinogen decarboxylase: ETW24_03630.
Step 8: Coproporphyrinogen III <=> Protoporphyrinogen IX. Coproporphyrinogen III + Oxygen <=> Protoporphyrinogen IX + 2 CO2 + 2 H2O (R03220, EC 1.3.3.3). Catalysed by coproporphyrinogen III oxidase: ETW24_03540. Alternatively: Coproporphyrinogen III + 2 S-Adenosyl-L-methionine <=> Protoporphyrinogen IX + 2 CO2 + 2 L-Methionine + 2 5'-Deoxyadenosine (R06895, EC 1.3.98.3). Catalysed by oxygen-independent coproporphyrinogen III oxidase: hemN (ETW24_03420), hemN (ETW24_20205).
Step 9: Protoporphyrinogen IX => Protoporphyrin. Protoporphyrinogen IX + 3 Acceptor <=> Protoporphyrin + 3 Reduced acceptor (R12605, EC 1.3.99.-). Catalysed by protoporphyrinogen IX oxidase: ETW24_19965.
Step 10: Protoporphyrin <=> Heme. Protoporphyrin + Fe2+ <=> Heme + 2 H+ (R00310, EC 4.98.1.1). Catalysed by protoporphyrin/coproporphyrin ferrochelatase: ETW24_19765.

Reaction sequence 11 (genes listed for only part of it):
Step 1: GTP <=> 2,5-Diamino-6-(5-phospho-D-ribosylamino)pyrimidin-4(3H)-one. GTP + 4 H2O <=> Formate + 2,5-Diamino-6-(5-phospho-D-ribosylamino)pyrimidin-4(3H)-one + 2 Orthophosphate (R00425, EC 3.5.4.25). Catalysed by GTP cyclohydrolase II: ribA (ETW24_18750); 3,4-dihydroxy 2-butanone 4-phosphate synthase / GTP cyclohydrolase II: ribB (ETW24_13675).
Step 2: 2,5-Diamino-6-(5-phospho-D-ribosylamino)pyrimidin-4(3H)-one <=> 5-Amino-6-(5'-phosphoribosylamino)uracil. 2,5-Diamino-6-(5-phospho-D-ribosylamino)pyrimidin-4(3H)-one + H2O <=> 5-Amino-6-(5'-phosphoribosylamino)uracil + Ammonia (R03459, EC 3.5.4.26). Catalysed by diaminohydroxyphosphoribosylaminopyrimidine deaminase / 5-amino-6-(5-phosphoribosylamino)uracil reductase: ribD (ETW24_13705).
Step 3: 5-Amino-6-(5'-phosphoribosylamino)uracil <=> 5-Amino-6-(5'-phospho-D-ribitylamino)uracil. 5-Amino-6-(5'-phospho-D-ribitylamino)uracil + NADP+ <=> 5-Amino-6-(5'-phosphoribosylamino)uracil + NADPH + H+ (R03458, EC 1.1.1.193). Catalysed by diaminohydroxyphosphoribosylaminopyrimidine deaminase / 5-amino-6-(5-phosphoribosylamino)uracil reductase: ribD.
Step 4: 5-Amino-6-(5'-phospho-D-ribitylamino)uracil <=> 5-Amino-6-(1-D-ribitylamino)uracil. Reaction R07280. No gene is listed for this step.
Step 5: New starting compound: D-Ribulose 5-phosphate <=> L-3,4-Dihydroxybutan-2-one 4-phosphate. D-Ribulose 5-phosphate <=> L-3,4-Dihydroxybutan-2-one 4-phosphate + Formate (R07281, EC 4.1.99.12). Catalysed by 3,4-dihydroxy 2-butanone 4-phosphate synthase / GTP cyclohydrolase II: ribB.
Step 6: 5-Amino-6-(1-D-ribitylamino)uracil + L-3,4-Dihydroxybutan-2-one 4-phosphate <=> 6,7-Dimethyl-8-(D-ribityl)lumazine. 5-Amino-6-(1-D-ribitylamino)uracil + L-3,4-Dihydroxybutan-2-one 4-phosphate <=> 6,7-Dimethyl-8-(D-ribityl)lumazine + 2 H2O + Orthophosphate (R04457, EC 2.5.1.78). Catalysed by 6,7-dimethyl-8-ribityllumazine synthase: ETW24_13670, ETW24_20295.
Step 7: 6,7-Dimethyl-8-(D-ribityl)lumazine <=> Riboflavin. 2 6,7-Dimethyl-8-(D-ribityl)lumazine <=> Riboflavin + 5-Amino-6-(1-D-ribitylamino)uracil (R00066, EC 2.5.1.9). Catalysed by riboflavin synthase: ETW24_13685.
Step 8: Riboflavin <=> FMN. ATP + Riboflavin <=> ADP + FMN (R00549, EC 2.7.1.26). Catalysed by riboflavin kinase / FMN adenylyltransferase: ETW24_05985.
Step 9: FMN <=> FAD. ATP + FMN <=> Diphosphate + FAD (R00161, EC 2.7.7.2). Catalysed by riboflavin kinase / FMN adenylyltransferase: ETW24_05985.

Reaction sequence 12 (genes listed for only part of it):
Step 1: L-Aspartate <=> 4-Phospho-L-aspartate. ATP + L-Aspartate <=> ADP + 4-Phospho-L-aspartate (R00480, EC 2.7.2.4). Catalysed by aspartate kinase: ETW24_06920, ETW24_21490.
Step 2: 4-Phospho-L-aspartate <=> L-Aspartate 4-semialdehyde. L-Aspartate 4-semialdehyde + Orthophosphate + NADP+ <=> 4-Phospho-L-aspartate + NADPH + H+ (R02291, EC 1.2.1.11). Catalysed by aspartate-semialdehyde dehydrogenase: ETW24_18145.
Step 3: L-Aspartate 4-semialdehyde <=> (2S,4S)-4-Hydroxy-2,3,4,5-tetrahydrodipicolinate. L-Aspartate 4-semialdehyde + Pyruvate <=> (2S,4S)-4-Hydroxy-2,3,4,5-tetrahydrodipicolinate + H2O (R10147, EC 4.3.3.7). Catalysed by 4-hydroxy-tetrahydrodipicolinate synthase: ETW24_16560, ETW24_21165.
Step 4: (2S,4S)-4-Hydroxy-2,3,4,5-tetrahydrodipicolinate <=> 2,3,4,5-Tetrahydrodipicolinate. 2,3,4,5-Tetrahydrodipicolinate + NAD+ + H2O <=> (2S,4S)-4-Hydroxy-2,3,4,5-tetrahydrodipicolinate + NADH + H+ (R04198, EC 1.17.1.8). Catalysed by 4-hydroxy-tetrahydrodipicolinate reductase: ETW24_00025. Alternatively: 2,3,4,5-Tetrahydrodipicolinate + NADP+ + H2O <=> (2S,4S)-4-Hydroxy-2,3,4,5-tetrahydrodipicolinate + NADPH + H+ (R04199, EC 1.17.1.8). Catalysed by 4-hydroxy-tetrahydrodipicolinate reductase: ETW24_00025.
Step 5: 2,3,4,5-Tetrahydrodipicolinate <=> LL-2,6-Diaminoheptanedioate. Reaction R07613. No gene is listed for this step.
Step 6: LL-2,6-Diaminoheptanedioate <=> meso-2,6-Diaminoheptanedioate (R02735, EC 5.1.1.7). Catalysed by diaminopimelate epimerase: ETW24_20340.
Step 7: meso-2,6-Diaminoheptanedioate <=> L-Lysine. meso-2,6-Diaminoheptanedioate <=> L-Lysine + CO2 (R00451, EC 4.1.1.20). Catalysed by diaminopimelate decarboxylase: lysA (ETW24_04015).

Reaction sequence 13 (genes listed for only part of it):
Step 1: Acetyl-CoA + Oxaloacetate <=> Citrate. Citrate + CoA <=> Acetyl-CoA + H2O + Oxaloacetate (R00351, EC 2.3.3.1). Catalysed by citrate synthase: ETW24_10135.
Step 2: Citrate <=> cis-Aconitate. Citrate <=> cis-Aconitate + H2O (R01325, EC 4.2.1.3). Catalysed by aconitate hydratase: acnA (ETW24_10775).
Step 3: cis-Aconitate <=> Isocitrate. Isocitrate <=> cis-Aconitate + H2O (R01900, EC 4.2.1.3). Catalysed by aconitate hydratase: acnA.
Step 4: Isocitrate <=> Glyoxylate. Reaction R00479. No gene is listed for this step.
Step 5: Acetyl-CoA + Glyoxylate <=> (S)-Malate. (S)-Malate + CoA <=> Acetyl-CoA + H2O + Glyoxylate (R00472, EC 2.3.3.9). Catalysed by malate synthase: ETW24_13035.
Step 6: (S)-Malate <=> Oxaloacetate. (S)-Malate + NAD+ <=> Oxaloacetate + NADH + H+ (R00342, EC 1.1.1.37). Catalysed by malate dehydrogenase: mdh (ETW24_04105).

Reaction sequence 14 (genes listed for only part of it):
Step 1: Chorismate <=> 4-Hydroxybenzoate. Reaction R01302. No gene is listed for this step.
Step 2: 4-Hydroxybenzoate + all-trans-Polyprenyl diphosphate <=> 4-Hydroxy-3-polyprenylbenzoate. all-trans-Polyprenyl diphosphate + 4-Hydroxybenzoate <=> 4-Hydroxy-3-polyprenylbenzoate + Diphosphate (R05000, EC 2.5.1.39). Catalysed by 4-hydroxybenzoate polyprenyltransferase: ETW24_03720.
Step 3: 4-Hydroxy-3-polyprenylbenzoate <=> 2-Polyprenylphenol. Reaction R04985. No gene is listed for this step.
Step 4: 2-Polyprenylphenol <=> 2-Polyprenyl-6-hydroxyphenol. Reaction R08768. No gene is listed for this step.
Step 5: 2-Polyprenyl-6-hydroxyphenol <=> 2-Polyprenyl-6-methoxyphenol. 2-Polyprenyl-6-hydroxyphenol + S-Adenosyl-L-methionine <=> 2-Polyprenyl-6-methoxyphenol + S-Adenosyl-L-homocysteine (R08769, EC 2.1.1.222). Catalysed by 2-polyprenyl-6-hydroxyphenyl methylase / 3-demethylubiquinone-9 3-methyltransferase: ubiG (ETW24_19735).
Step 6: 2-Polyprenyl-6-methoxyphenol <=> 2-Methoxy-6-all-trans-polyprenyl-1,4-benzoquinol. 2-Polyprenyl-6-methoxyphenol + Oxygen <=> 2-Methoxy-6-all-trans-polyprenyl-1,4-benzoquinol + H2O (R12658, EC 1.14.13.-). Catalysed by 2-octaprenyl-6-methoxyphenol hydroxylase: ETW24_14345, ETW24_18715.
Step 7: 2-Methoxy-6-all-trans-polyprenyl-1,4-benzoquinol <=> 5-Methoxy-2-methyl-3-(all-trans-polyprenyl)benzene-1,4-diol. S-Adenosyl-L-methionine + 2-Methoxy-6-all-trans-polyprenyl-1,4-benzoquinol <=> S-Adenosyl-L-homocysteine + 5-Methoxy-2-methyl-3-(all-trans-polyprenyl)benzene-1,4-diol (R09737, EC 2.1.1.201). Catalysed by demethylmenaquinone methyltransferase / 2-methoxy-6-polyprenyl-1,4-benzoquinol methylase: ubiE (ETW24_20665).
Step 8: 5-Methoxy-2-methyl-3-(all-trans-polyprenyl)benzene-1,4-diol <=> 3-Demethylubiquinol. Reaction R12067. No gene is listed for this step.
Step 9: 3-Demethylubiquinol <=> Ubiquinol. S-Adenosyl-L-methionine + 3-Demethylubiquinol <=> S-Adenosyl-L-homocysteine + Ubiquinol (R12657, EC 2.1.1.64). Catalysed by 2-polyprenyl-6-hydroxyphenyl methylase / 3-demethylubiquinone-9 3-methyltransferase: ubiG.

Reaction sequence 15:
Step 1: L-Aspartate <=> 4-Phospho-L-aspartate. Reaction R00480 (ETW24_06920, ETW24_21490), as in step 1 of reaction sequence 12.
Step 2: 4-Phospho-L-aspartate <=> L-Aspartate 4-semialdehyde. Reaction R02291 (ETW24_18145), as in step 2 of reaction sequence 12.

This pathway is Biosynthesis of secondary metabolites - Leisingera sp. NJS204.
KEGG pathway lej01110
Class: Pathway map
